# Nucleotide metabolism - Microbacterium sp. BH-3-3-3
KEGG pathway mih01232
Organism: Microbacterium sp. BH-3-3-3 (Prokaryotes > Bacteria > Actinomycetota > Microbacterium)
Genes are placed on KEGG's reference pathway by orthology. The organism may not use every step.
Class: Pathway map

Deoxyribonucleotide biosynthesis, ADP/GDP/CDP/UDP => dATP/dGTP/dCTP/dUTP (module M00053, complete in this genome)
(1) ADP => dADP. dADP + Thioredoxin disulfide + H2O <=> Thioredoxin + ADP (R02017, EC 1.17.4.1). Catalysed by ribonucleoside-diphosphate reductase alpha chain: BJP65_14555; ribonucleoside-diphosphate reductase beta chain: BJP65_14560.
(2) dADP <=> dATP. ATP + dADP <=> ADP + dATP (R01137, EC 2.7.4.6). Catalysed by nucleoside-diphosphate kinase: BJP65_00620.
(3) New starting compound: GDP => dGDP. dGDP + Thioredoxin disulfide + H2O <=> GDP + Thioredoxin (R02019, EC 1.17.4.1). Catalysed by ribonucleoside-diphosphate reductase alpha chain: BJP65_14555; ribonucleoside-diphosphate reductase beta chain: BJP65_14560.
(4) dGDP <=> dGTP. ATP + dGDP <=> ADP + dGTP (R01857, EC 2.7.4.6). Catalysed by nucleoside-diphosphate kinase: BJP65_00620.
(5) New starting compound: CDP => dCDP. dCDP + Thioredoxin disulfide + H2O <=> Thioredoxin + CDP (R02024, EC 1.17.4.1). Catalysed by ribonucleoside-diphosphate reductase alpha chain: BJP65_14555; ribonucleoside-diphosphate reductase beta chain: BJP65_14560.
(6) dCDP <=> dCTP. ATP + dCDP <=> ADP + dCTP (R02326, EC 2.7.4.6). Catalysed by nucleoside-diphosphate kinase: BJP65_00620.
(7) New starting compound: UDP <=> dUDP. dUDP + Thioredoxin disulfide + H2O <=> Thioredoxin + UDP (R02018, EC 1.17.4.1). Catalysed by ribonucleoside-diphosphate reductase alpha chain: BJP65_14555; ribonucleoside-diphosphate reductase beta chain: BJP65_14560.
(8) dUDP <=> dUTP. ATP + dUDP <=> ADP + dUTP (R02331, EC 2.7.4.6). Catalysed by nucleoside-diphosphate kinase: BJP65_00620.

Pyrimidine deoxyribonucleotide biosynthesis, UDP => dTTP (module M00938, complete in this genome)
(1) UDP <=> dUDP. Reaction R02018 (BJP65_14555, BJP65_14560), as in step 7 of module M00053.
(2) dUDP <=> dUTP. Reaction R02331 (BJP65_00620), as in step 8 of module M00053.
(3) dUTP => dUMP. dUTP + H2O <=> dUMP + Diphosphate (R02100, EC 3.6.1.23). Catalysed by dUTP diphosphatase: BJP65_01205.
(4) dUMP => dTMP. dUMP + 5,10-Methylenetetrahydrofolate <=> Dihydrofolate + dTMP (R02101, EC 2.1.1.45). Catalysed by thymidylate synthase: BJP65_03545.
(5) dTMP => dTDP. ATP + dTMP <=> ADP + dTDP (R02094, EC 2.7.4.9). Catalysed by dTMP kinase: BJP65_13715.
(6) dTDP <=> dTTP. ATP + dTDP <=> ADP + dTTP (R02093, EC 2.7.4.6). Catalysed by nucleoside-diphosphate kinase: BJP65_00620.

Guanine ribonucleotide biosynthesis, IMP => GDP,GTP (module M00050, complete in this genome)
(1) IMP => Xanthosine 5'-phosphate. IMP + NAD+ + H2O <=> Xanthosine 5'-phosphate + NADH + H+ (R01130, EC 1.1.1.205). Catalysed by IMP dehydrogenase: BJP65_05715, BJP65_05725.
(2) Xanthosine 5'-phosphate => GMP. ATP + Xanthosine 5'-phosphate + Ammonia <=> AMP + Diphosphate + GMP (R01230, EC 6.3.5.2). Catalysed by GMP synthase (glutamine-hydrolysing): BJP65_02855, BJP65_05700, BJP65_06790. Alternatively: ATP + Xanthosine 5'-phosphate + L-Glutamine + H2O <=> AMP + Diphosphate + GMP + L-Glutamate (R01231, EC 6.3.5.2). Catalysed by GMP synthase (glutamine-hydrolysing): BJP65_02855, BJP65_05700, BJP65_06790.
(3) GMP <=> GDP. ATP + GMP <=> ADP + GDP (R00332, EC 2.7.4.8). Catalysed by guanylate kinase: BJP65_01560.
(4) GDP <=> GTP. ATP + GDP <=> ADP + GTP (R00330, EC 2.7.4.6). Catalysed by nucleoside-diphosphate kinase: BJP65_00620.

Pyrimidine ribonucleotide biosynthesis, UMP => UDP/UTP,CDP/CTP (module M00052, complete in this genome)
(1) UMP <=> UDP. ATP + UMP <=> ADP + UDP (R00158, EC 2.7.4.22). Catalysed by uridylate kinase: BJP65_00225.
(2) UDP <=> UTP. ATP + UDP <=> ADP + UTP (R00156, EC 2.7.4.6). Catalysed by nucleoside-diphosphate kinase: BJP65_00620.
(3) UTP => CTP. ATP + UTP + Ammonia <=> ADP + Orthophosphate + CTP (R00571, EC 6.3.4.2). Catalysed by CTP synthase: BJP65_11665. Alternatively: ATP + UTP + L-Glutamine + H2O <=> ADP + Orthophosphate + CTP + L-Glutamate (R00573, EC 6.3.4.2). Catalysed by CTP synthase: BJP65_11665.
(4) CTP <=> CDP. ATP + CDP <=> ADP + CTP (R00570, EC 2.7.4.6). Catalysed by nucleoside-diphosphate kinase: BJP65_00620.

Adenine ribonucleotide biosynthesis, IMP => ADP,ATP (module M00049, complete in this genome)
(1) IMP => N6-(1,2-Dicarboxyethyl)-AMP. GTP + IMP + L-Aspartate <=> GDP + Orthophosphate + N6-(1,2-Dicarboxyethyl)-AMP (R01135, EC 6.3.4.4). Catalysed by adenylosuccinate synthase: BJP65_08490.
(2) N6-(1,2-Dicarboxyethyl)-AMP => AMP. N6-(1,2-Dicarboxyethyl)-AMP <=> Fumarate + AMP (R01083, EC 4.3.2.2). Catalysed by adenylosuccinate lyase: BJP65_09410.
(3) AMP <=> ADP. ATP + AMP <=> 2 ADP (R00127, EC 2.7.4.3). Catalysed by adenylate kinase: BJP65_06230.
(4) ADP <=> ATP. ATP + NDP <=> ADP + Nucleoside triphosphate (R00331, EC 2.7.4.6). Catalysed by nucleoside-diphosphate kinase: BJP65_00620.

Adenine ribonucleotide degradation, AMP => Urate (module M00958, partly present)
(1) AMP => IMP. Reaction R00181. No gene is listed for this step.
(2) IMP => Inosine. IMP + H2O <=> Inosine + Orthophosphate (R01126, EC 3.1.3.5). Catalysed by 5'-nucleotidase: BJP65_10625, BJP65_12990; 5'-nucleotidase: BJP65_10080.
(3) From the substrate of step 1: AMP => Adenosine. AMP + H2O <=> Adenosine + Orthophosphate (R00183, EC 3.1.3.5). Catalysed by 5'-nucleotidase: BJP65_10625, BJP65_12990; 5'-nucleotidase: BJP65_10080.
(4) Adenosine => Inosine. Adenosine + H2O <=> Inosine + Ammonia (R01560, EC 3.5.4.4). Catalysed by adenosine deaminase: BJP65_04900.
(5) Inosine <=> Hypoxanthine. Inosine + Orthophosphate <=> Hypoxanthine + alpha-D-Ribose 1-phosphate (R01863, EC 2.4.2.1). Catalysed by purine-nucleoside phosphorylase: BJP65_04830.
(6) Hypoxanthine => Xanthine. Reaction R01768 or R01769. No gene is listed for this step.
(7) Xanthine => Urate. Reaction R02103 or R02107. No gene is listed for this step.

Guanine ribonucleotide degradation, GMP => Urate (module M00959, partly present)
(1) GMP => Guanosine. GMP + H2O <=> Guanosine + Orthophosphate (R01227, EC 3.1.3.5). Catalysed by 5'-nucleotidase: BJP65_10625, BJP65_12990; 5'-nucleotidase: BJP65_10080.
(2) Guanosine <=> Guanine. Guanosine + Orthophosphate <=> Guanine + alpha-D-Ribose 1-phosphate (R02147, EC 2.4.2.1). Catalysed by purine-nucleoside phosphorylase: BJP65_04830.
(3) Guanine => Xanthine. Guanine + H2O <=> Xanthine + Ammonia (R01676, EC 3.5.4.3). Catalysed by guanine deaminase: BJP65_07780.
(4) Xanthine => Urate. Reaction R02103 or R02107. No gene is listed for this step.

Further reactions
  Adenine <=> AMP. AMP + Diphosphate <=> Adenine + 5-Phospho-alpha-D-ribose 1-diphosphate (R00190, EC 2.4.2.7). Catalysed by adenine phosphoribosyltransferase: BJP65_07980.
  Hypoxanthine => IMP. IMP + Diphosphate <=> Hypoxanthine + 5-Phospho-alpha-D-ribose 1-diphosphate (R01132, EC 2.4.2.8). Catalysed by hypoxanthine phosphoribosyltransferase: BJP65_07110.
  GMP => IMP. IMP + Ammonia + NADP+ <=> GMP + NADPH + H+ (R01134, EC 1.7.1.7). Catalysed by GMP reductase: BJP65_04390.
  dGTP => Deoxyguanosine. dGTP + H2O <=> Deoxyguanosine + Triphosphate (R01856, EC 3.1.5.1). Catalysed by dGTPase: BJP65_00890, BJP65_11935.
  dGMP => Deoxyguanosine. dGMP + H2O <=> Deoxyguanosine + Orthophosphate (R01968, EC 3.1.3.5). Catalysed by 5'-nucleotidase: BJP65_10625, BJP65_12990; 5'-nucleotidase: BJP65_10080.
  Deoxyguanosine <=> Guanine. Deoxyguanosine + Orthophosphate <=> Guanine + 2-Deoxy-D-ribose 1-phosphate (R01969, EC 2.4.2.1). Catalysed by purine-nucleoside phosphorylase: BJP65_04830.
  Guanine => GMP. GMP + Diphosphate <=> Guanine + 5-Phospho-alpha-D-ribose 1-diphosphate (R01229, EC 2.4.2.8). Catalysed by hypoxanthine phosphoribosyltransferase: BJP65_07110.
  dGMP <=> dGDP. ATP + dGMP <=> ADP + dGDP (R02090, EC 2.7.4.8). Catalysed by guanylate kinase: BJP65_01560.
  Cytosine => Uracil. Cytosine + H2O <=> Uracil + Ammonia (R00974, EC 3.5.4.1). Catalysed by cytosine/creatinine deaminase: BJP65_07690.
  Uracil => UMP. UMP + Diphosphate <=> Uracil + 5-Phospho-alpha-D-ribose 1-diphosphate (R00966, EC 2.4.2.9). Catalysed by uracil phosphoribosyltransferase: BJP65_12310; pyrimidine operon attenuation protein / uracil phosphoribosyltransferase: BJP65_01525.
  UMP => Uridine. UMP + H2O <=> Uridine + Orthophosphate (R00963, EC 3.1.3.5). Catalysed by 5'-nucleotidase: BJP65_10625, BJP65_12990; 5'-nucleotidase: BJP65_10080.
  CMP => Cytidine. CMP + H2O <=> Cytidine + Orthophosphate (R00511, EC 3.1.3.5). Catalysed by 5'-nucleotidase: BJP65_10625, BJP65_12990; 5'-nucleotidase: BJP65_10080.
  CMP <=> CDP. ATP + CMP <=> ADP + CDP (R00512, EC 2.7.4.25). Catalysed by CMP/dCMP kinase: BJP65_03250.
  Cytidine => Uridine. Cytidine + H2O <=> Uridine + Ammonia (R01878, EC 3.5.4.5). Catalysed by cytidine deaminase: BJP65_04910.
  dUMP => dUDP. ATP + dUMP <=> ADP + dUDP (R02098, EC 2.7.4.9). Catalysed by dTMP kinase: BJP65_13715.
  dUMP => Deoxyuridine. dUMP + H2O <=> Deoxyuridine + Orthophosphate (R02102, EC 3.1.3.5). Catalysed by 5'-nucleotidase: BJP65_10625, BJP65_12990; 5'-nucleotidase: BJP65_10080.
  Deoxyuridine => dUMP. ATP + Deoxyuridine <=> ADP + dUMP (R02099, EC 2.7.1.21). Catalysed by thymidine kinase: BJP65_13565.
  dCMP => Deoxycytidine. dCMP + H2O <=> Deoxycytidine + Orthophosphate (R01664, EC 3.1.3.5). Catalysed by 5'-nucleotidase: BJP65_10625, BJP65_12990; 5'-nucleotidase: BJP65_10080.
  Deoxycytidine => dCMP. ATP + Deoxycytidine <=> ADP + dCMP (R01666, EC 2.7.1.74). Catalysed by deoxyadenosine/deoxycytidine kinase: BJP65_05445.
  dCMP <=> dCDP. ATP + dCMP <=> ADP + dCDP (R01665, EC 2.7.4.25). Catalysed by CMP/dCMP kinase: BJP65_03250.
  Deoxycytidine => Deoxyuridine. Deoxycytidine + H2O <=> Deoxyuridine + Ammonia (R02485, EC 3.5.4.5). Catalysed by cytidine deaminase: BJP65_04910.
  dCTP => dUTP. dCTP + H2O <=> dUTP + Ammonia (R02325, EC 3.5.4.13). Catalysed by dCTP deaminase: BJP65_09875.
  dTMP => Thymidine. dTMP + H2O <=> Thymidine + Orthophosphate (R01569, EC 3.1.3.5). Catalysed by 5'-nucleotidase: BJP65_10625, BJP65_12990; 5'-nucleotidase: BJP65_10080.
  Thymidine => dTMP. ATP + Thymidine <=> ADP + dTMP (R01567, EC 2.7.1.21). Catalysed by thymidine kinase: BJP65_13565.
  Thymidine <=> Thymine. Thymidine + Orthophosphate <=> Thymine + 2-Deoxy-D-ribose 1-phosphate (R01570, EC 2.4.2.4). Catalysed by thymidine phosphorylase: BJP65_04905.
  dTTP => dTMP. dTTP + H2O <=> dTMP + Diphosphate (R11323, EC 3.6.1.-). Catalysed by nucleoside triphosphate pyrophosphatase: BJP65_04815.
  Adenosine <=> Adenine. Adenosine + Orthophosphate <=> Adenine + alpha-D-Ribose 1-phosphate (R01561, EC 2.4.2.1). Catalysed by purine-nucleoside phosphorylase: BJP65_04830.
  Xanthine => Xanthosine 5'-phosphate. Xanthosine 5'-phosphate + Diphosphate <=> Xanthine + 5-Phospho-alpha-D-ribose 1-diphosphate (R02142, EC 2.4.2.8). Catalysed by hypoxanthine phosphoribosyltransferase: BJP65_07110.
  Xanthosine 5'-phosphate => Xanthosine. Xanthosine 5'-phosphate + H2O <=> Xanthosine + Orthophosphate (R02719, EC 3.1.3.5). Catalysed by 5'-nucleotidase: BJP65_10625, BJP65_12990; 5'-nucleotidase: BJP65_10080.
  Xanthosine <=> Xanthine. Xanthosine + Orthophosphate <=> Xanthine + alpha-D-Ribose 1-phosphate (R02297, EC 2.4.2.1). Catalysed by purine-nucleoside phosphorylase: BJP65_04830.
  UTP => UMP. UTP + H2O <=> UMP + Diphosphate (R00662, EC 3.6.1.-). Catalysed by nucleoside triphosphate pyrophosphatase: BJP65_04815.
  CTP => CMP. CTP + H2O <=> CMP + Diphosphate (R00515, EC 3.6.1.-). Catalysed by nucleoside triphosphate pyrophosphatase: BJP65_04815.
  XTP => Xanthosine 5'-phosphate. XTP + H2O <=> Xanthosine 5'-phosphate + Diphosphate (R02720, EC 3.6.1.66). Catalysed by XTP/dITP diphosphohydrolase: BJP65_15730.
  dIDP <=> dITP. ATP + dIDP <=> ADP + dITP (R03530, EC 2.7.4.6). Catalysed by nucleoside-diphosphate kinase: BJP65_00620.
  dITP => 2'-Deoxyinosine 5'-phosphate. dITP + H2O <=> 2'-Deoxyinosine 5'-phosphate + Diphosphate (R03531, EC 3.6.1.66). Catalysed by XTP/dITP diphosphohydrolase: BJP65_15730.
  2'-Deoxyinosine 5'-phosphate => Deoxyinosine. 2'-Deoxyinosine 5'-phosphate + H2O <=> Deoxyinosine + Orthophosphate (R12958, EC 3.1.3.5). Catalysed by 5'-nucleotidase: BJP65_10625, BJP65_12990; 5'-nucleotidase: BJP65_10080.
  Deoxyinosine <=> Hypoxanthine. Deoxyinosine + Orthophosphate <=> Hypoxanthine + 2-Deoxy-D-ribose 1-phosphate (R02748, EC 2.4.2.1). Catalysed by purine-nucleoside phosphorylase: BJP65_04830.
  IDP <=> ITP. ATP + IDP <=> ADP + ITP (R00722, EC 2.7.4.6). Catalysed by nucleoside-diphosphate kinase: BJP65_00620.
  dAMP <=> dADP. ATP + dAMP <=> ADP + dADP (R01547, EC 2.7.4.3). Catalysed by adenylate kinase: BJP65_06230.
  dAMP => Deoxyadenosine. dAMP + H2O <=> Deoxyadenosine + Orthophosphate (R02088, EC 3.1.3.5). Catalysed by 5'-nucleotidase: BJP65_10625, BJP65_12990; 5'-nucleotidase: BJP65_10080.
  Deoxyadenosine => dAMP. ATP + Deoxyadenosine <=> ADP + dAMP (R02089, EC 2.7.1.76). Catalysed by deoxyadenosine/deoxycytidine kinase: BJP65_05445.
  Deoxyadenosine => Deoxyinosine. Deoxyadenosine + H2O <=> Deoxyinosine + Ammonia (R02556, EC 3.5.4.4). Catalysed by adenosine deaminase: BJP65_04900.
  Deoxyadenosine <=> Adenine. Deoxyadenosine + Orthophosphate <=> Adenine + 2-Deoxy-D-ribose 1-phosphate (R02557, EC 2.4.2.1). Catalysed by purine-nucleoside phosphorylase: BJP65_04830.

Modules complete in this genome
  Adenine ribonucleotide biosynthesis, IMP => ADP,ATP (M00049)
  Guanine ribonucleotide biosynthesis, IMP => GDP,GTP (M00050)
  Pyrimidine ribonucleotide biosynthesis, UMP => UDP/UTP,CDP/CTP (M00052)
  Deoxyribonucleotide biosynthesis, ADP/GDP/CDP/UDP => dATP/dGTP/dCTP/dUTP (M00053)
  Pyrimidine deoxyribonucleotide biosynthesis, UDP => dTTP (M00938)
